Pathway: Metabolic pathways - Glarea lozoyensis (part 1 of 10)
KEGG pathway glz01100
Organism: Glarea lozoyensis (Eukaryotes > Fungi > Ascomycetes > Leotiomycetes)
The steps and any description are KEGG's general ones. This genome's genes are matched to them by orthology.
Class: Pathway map

Fatty acid biosynthesis, elongation (module M00083, complete in this genome)
1. Acetyl-[acyl-carrier protein] + Malonyl-[acyl-carrier protein] <=> Acetoacetyl-[acp]. Acetyl-[acyl-carrier protein] + Malonyl-[acyl-carrier protein] <=> Acetoacetyl-[acp] + CO2 + Acyl-carrier protein (R04355, EC 2.3.1.179, 2.3.1.86). Catalysed by fatty acid synthase subunit alpha, fungi type: GLAREA_01153, GLAREA_08471; 3-oxoacyl-[acyl-carrier-protein] synthase II: GLAREA_06101.
2. Acetoacetyl-[acp] <=> (3R)-3-Hydroxybutanoyl-[acyl-carrier protein]. (3R)-3-Hydroxybutanoyl-[acyl-carrier protein] + NADP+ <=> Acetoacetyl-[acp] + NADPH + H+ (R04533, EC 1.1.1.100, 2.3.1.86). Catalysed by 3-oxoacyl-[acyl-carrier protein] reductase: GLAREA_02743, GLAREA_04988, GLAREA_06716, GLAREA_10581; fatty acid synthase subunit alpha, fungi type: GLAREA_01153, GLAREA_08471.
3. (3R)-3-Hydroxybutanoyl-[acyl-carrier protein] <=> But-2-enoyl-[acyl-carrier protein]. (3R)-3-Hydroxybutanoyl-[acyl-carrier protein] <=> But-2-enoyl-[acyl-carrier protein] + H2O (R04428, EC 2.3.1.86). Catalysed by fatty acid synthase subunit beta, fungi type: GLAREA_01152, GLAREA_08470.
4. But-2-enoyl-[acyl-carrier protein] <=> Butyryl-[acp]. Butyryl-[acp] + NADP+ <=> But-2-enoyl-[acyl-carrier protein] + NADPH + H+ (R04430, EC 2.3.1.86, 1.3.1.-). Catalysed by fatty acid synthase subunit beta, fungi type: GLAREA_01152, GLAREA_08470; mitochondrial enoyl-[acyl-carrier protein] reductase / trans-2-enoyl-CoA reductase: GLAREA_10755.
5. Butyryl-[acp] + Malonyl-[acyl-carrier protein] <=> 3-Oxohexanoyl-[acp]. Butyryl-[acp] + Malonyl-[acyl-carrier protein] <=> 3-Oxohexanoyl-[acp] + CO2 + Acyl-carrier protein (R04952, EC 2.3.1.179, 2.3.1.86). Catalysed by fatty acid synthase subunit alpha, fungi type: GLAREA_01153, GLAREA_08471; 3-oxoacyl-[acyl-carrier-protein] synthase II: GLAREA_06101.
6. 3-Oxohexanoyl-[acp] <=> (3R)-3-Hydroxyhexanoyl-[acyl-carrier protein]. (3R)-3-Hydroxyhexanoyl-[acyl-carrier protein] + NADP+ <=> 3-Oxohexanoyl-[acp] + NADPH + H+ (R04953, EC 1.1.1.100, 2.3.1.86). Catalysed by 3-oxoacyl-[acyl-carrier protein] reductase: GLAREA_02743, GLAREA_04988, GLAREA_06716, GLAREA_10581; fatty acid synthase subunit alpha, fungi type: GLAREA_01153, GLAREA_08471.
7. (3R)-3-Hydroxyhexanoyl-[acyl-carrier protein] <=> trans-Hex-2-enoyl-[acp]. (3R)-3-Hydroxyhexanoyl-[acyl-carrier protein] <=> trans-Hex-2-enoyl-[acp] + H2O (R04954, EC 2.3.1.86). Catalysed by fatty acid synthase subunit beta, fungi type: GLAREA_01152, GLAREA_08470.
8. trans-Hex-2-enoyl-[acp] <=> Hexanoyl-[acp]. Hexanoyl-[acp] + NADP+ <=> trans-Hex-2-enoyl-[acp] + NADPH + H+ (R04956, EC 2.3.1.86, 1.3.1.-). Catalysed by fatty acid synthase subunit beta, fungi type: GLAREA_01152, GLAREA_08470; mitochondrial enoyl-[acyl-carrier protein] reductase / trans-2-enoyl-CoA reductase: GLAREA_10755.
9. Hexanoyl-[acp] + Malonyl-[acyl-carrier protein] <=> 3-Oxooctanoyl-[acp]. Hexanoyl-[acp] + Malonyl-[acyl-carrier protein] <=> 3-Oxooctanoyl-[acp] + CO2 + Acyl-carrier protein (R04957, EC 2.3.1.179, 2.3.1.86). Catalysed by fatty acid synthase subunit alpha, fungi type: GLAREA_01153, GLAREA_08471; 3-oxoacyl-[acyl-carrier-protein] synthase II: GLAREA_06101.
10. 3-Oxooctanoyl-[acp] <=> (3R)-3-Hydroxyoctanoyl-[acyl-carrier protein]. (3R)-3-Hydroxyoctanoyl-[acyl-carrier protein] + NADP+ <=> 3-Oxooctanoyl-[acp] + NADPH + H+ (R04536, EC 1.1.1.100, 2.3.1.86). Catalysed by 3-oxoacyl-[acyl-carrier protein] reductase: GLAREA_02743, GLAREA_04988, GLAREA_06716, GLAREA_10581; fatty acid synthase subunit alpha, fungi type: GLAREA_01153, GLAREA_08471.
11. (3R)-3-Hydroxyoctanoyl-[acyl-carrier protein] <=> trans-Oct-2-enoyl-[acp]. (3R)-3-Hydroxyoctanoyl-[acyl-carrier protein] <=> trans-Oct-2-enoyl-[acp] + H2O (R04537, EC 2.3.1.86). Catalysed by fatty acid synthase subunit beta, fungi type: GLAREA_01152, GLAREA_08470.
12. trans-Oct-2-enoyl-[acp] <=> Octanoyl-[acp]. Octanoyl-[acp] + NADP+ <=> trans-Oct-2-enoyl-[acp] + NADPH + H+ (R04959, EC 2.3.1.86, 1.3.1.-). Catalysed by fatty acid synthase subunit beta, fungi type: GLAREA_01152, GLAREA_08470; mitochondrial enoyl-[acyl-carrier protein] reductase / trans-2-enoyl-CoA reductase: GLAREA_10755.
13. Octanoyl-[acp] + Malonyl-[acyl-carrier protein] <=> 3-Oxodecanoyl-[acp]. Octanoyl-[acp] + Malonyl-[acyl-carrier protein] <=> 3-Oxodecanoyl-[acp] + CO2 + Acyl-carrier protein (R04960, EC 2.3.1.179, 2.3.1.86). Catalysed by fatty acid synthase subunit alpha, fungi type: GLAREA_01153, GLAREA_08471; 3-oxoacyl-[acyl-carrier-protein] synthase II: GLAREA_06101.
14. 3-Oxodecanoyl-[acp] <=> (3R)-3-Hydroxydecanoyl-[acyl-carrier protein]. (3R)-3-Hydroxydecanoyl-[acyl-carrier protein] + NADP+ <=> 3-Oxodecanoyl-[acp] + NADPH (R04534, EC 1.1.1.100, 2.3.1.86). Catalysed by 3-oxoacyl-[acyl-carrier protein] reductase: GLAREA_02743, GLAREA_04988, GLAREA_06716, GLAREA_10581; fatty acid synthase subunit alpha, fungi type: GLAREA_01153, GLAREA_08471.
15. (3R)-3-Hydroxydecanoyl-[acyl-carrier protein] <=> trans-Dec-2-enoyl-[acp]. (3R)-3-Hydroxydecanoyl-[acyl-carrier protein] <=> trans-Dec-2-enoyl-[acp] + H2O (R04535, EC 2.3.1.86). Catalysed by fatty acid synthase subunit beta, fungi type: GLAREA_01152, GLAREA_08470.
16. trans-Dec-2-enoyl-[acp] <=> Decanoyl-[acp]. Decanoyl-[acp] + NADP+ <=> trans-Dec-2-enoyl-[acp] + NADPH + H+ (R04962, EC 2.3.1.86, 1.3.1.-). Catalysed by fatty acid synthase subunit beta, fungi type: GLAREA_01152, GLAREA_08470; mitochondrial enoyl-[acyl-carrier protein] reductase / trans-2-enoyl-CoA reductase: GLAREA_10755.
17. Decanoyl-[acp] + Malonyl-[acyl-carrier protein] <=> 3-Oxododecanoyl-[acp]. Decanoyl-[acp] + Malonyl-[acyl-carrier protein] <=> 3-Oxododecanoyl-[acp] + CO2 + Acyl-carrier protein (R04963, EC 2.3.1.179, 2.3.1.86). Catalysed by fatty acid synthase subunit alpha, fungi type: GLAREA_01153, GLAREA_08471; 3-oxoacyl-[acyl-carrier-protein] synthase II: GLAREA_06101.
18. 3-Oxododecanoyl-[acp] <=> (3R)-3-Hydroxydodecanoyl-[acyl-carrier protein]. (3R)-3-Hydroxydodecanoyl-[acyl-carrier protein] + NADP+ <=> 3-Oxododecanoyl-[acp] + NADPH + H+ (R04964, EC 1.1.1.100, 2.3.1.86). Catalysed by 3-oxoacyl-[acyl-carrier protein] reductase: GLAREA_02743, GLAREA_04988, GLAREA_06716, GLAREA_10581; fatty acid synthase subunit alpha, fungi type: GLAREA_01153, GLAREA_08471.
19. (3R)-3-Hydroxydodecanoyl-[acyl-carrier protein] <=> trans-Dodec-2-enoyl-[acp]. (3R)-3-Hydroxydodecanoyl-[acyl-carrier protein] <=> trans-Dodec-2-enoyl-[acp] + H2O (R04965, EC 2.3.1.86). Catalysed by fatty acid synthase subunit beta, fungi type: GLAREA_01152, GLAREA_08470.
20. trans-Dodec-2-enoyl-[acp] <=> Dodecanoyl-[acyl-carrier protein]. Dodecanoyl-[acyl-carrier protein] + NADP+ <=> trans-Dodec-2-enoyl-[acp] + NADPH + H+ (R04725, EC 2.3.1.86, 1.3.1.-). Catalysed by fatty acid synthase subunit beta, fungi type: GLAREA_01152, GLAREA_08470; mitochondrial enoyl-[acyl-carrier protein] reductase / trans-2-enoyl-CoA reductase: GLAREA_10755.
21. Dodecanoyl-[acyl-carrier protein] + Malonyl-[acyl-carrier protein] <=> 3-Oxotetradecanoyl-[acp]. Dodecanoyl-[acyl-carrier protein] + Malonyl-[acyl-carrier protein] <=> 3-Oxotetradecanoyl-[acp] + CO2 + Acyl-carrier protein (R04726, EC 2.3.1.179, 2.3.1.86). Catalysed by fatty acid synthase subunit alpha, fungi type: GLAREA_01153, GLAREA_08471; 3-oxoacyl-[acyl-carrier-protein] synthase II: GLAREA_06101.
22. 3-Oxotetradecanoyl-[acp] <=> (3R)-3-Hydroxytetradecanoyl-[acyl-carrier protein]. (3R)-3-Hydroxytetradecanoyl-[acyl-carrier protein] + NADP+ <=> 3-Oxotetradecanoyl-[acp] + NADPH + H+ (R04566, EC 1.1.1.100, 2.3.1.86). Catalysed by 3-oxoacyl-[acyl-carrier protein] reductase: GLAREA_02743, GLAREA_04988, GLAREA_06716, GLAREA_10581; fatty acid synthase subunit alpha, fungi type: GLAREA_01153, GLAREA_08471.
23. (3R)-3-Hydroxytetradecanoyl-[acyl-carrier protein] <=> trans-Tetradec-2-enoyl-[acp]. (3R)-3-Hydroxytetradecanoyl-[acyl-carrier protein] <=> trans-Tetradec-2-enoyl-[acp] + H2O (R04568, EC 2.3.1.86). Catalysed by fatty acid synthase subunit beta, fungi type: GLAREA_01152, GLAREA_08470.
24. trans-Tetradec-2-enoyl-[acp] <=> Tetradecanoyl-[acp]. Tetradecanoyl-[acp] + NADP+ <=> trans-Tetradec-2-enoyl-[acp] + NADPH + H+ (R04967, EC 2.3.1.86, 1.3.1.-). Catalysed by fatty acid synthase subunit beta, fungi type: GLAREA_01152, GLAREA_08470; mitochondrial enoyl-[acyl-carrier protein] reductase / trans-2-enoyl-CoA reductase: GLAREA_10755.
25. Tetradecanoyl-[acp] + Malonyl-[acyl-carrier protein] <=> 3-Oxohexadecanoyl-[acp]. Tetradecanoyl-[acp] + Malonyl-[acyl-carrier protein] <=> 3-Oxohexadecanoyl-[acp] + CO2 + Acyl-carrier protein (R04968, EC 2.3.1.179, 2.3.1.86). Catalysed by fatty acid synthase subunit alpha, fungi type: GLAREA_01153, GLAREA_08471; 3-oxoacyl-[acyl-carrier-protein] synthase II: GLAREA_06101.
26. 3-Oxohexadecanoyl-[acp] <=> (3R)-3-Hydroxypalmitoyl-[acyl-carrier protein]. (3R)-3-Hydroxypalmitoyl-[acyl-carrier protein] + NADP+ <=> 3-Oxohexadecanoyl-[acp] + NADPH + H+ (R04543, EC 1.1.1.100, 2.3.1.86). Catalysed by 3-oxoacyl-[acyl-carrier protein] reductase: GLAREA_02743, GLAREA_04988, GLAREA_06716, GLAREA_10581; fatty acid synthase subunit alpha, fungi type: GLAREA_01153, GLAREA_08471.
27. (3R)-3-Hydroxypalmitoyl-[acyl-carrier protein] <=> trans-Hexadec-2-enoyl-[acp]. (3R)-3-Hydroxypalmitoyl-[acyl-carrier protein] <=> trans-Hexadec-2-enoyl-[acp] + H2O (R04544, EC 2.3.1.86). Catalysed by fatty acid synthase subunit beta, fungi type: GLAREA_01152, GLAREA_08470.
28. trans-Hexadec-2-enoyl-[acp] <=> Hexadecanoyl-[acp]. Hexadecanoyl-[acp] + NADP+ <=> trans-Hexadec-2-enoyl-[acp] + NADPH + H+ (R04970, EC 2.3.1.86, 1.3.1.-). Catalysed by fatty acid synthase subunit beta, fungi type: GLAREA_01152, GLAREA_08470; mitochondrial enoyl-[acyl-carrier protein] reductase / trans-2-enoyl-CoA reductase: GLAREA_10755.

Ergocalciferol biosynthesis, FPP => ergosterol/ergocalciferol (module M00102, complete in this genome)
1. trans,trans-Farnesyl diphosphate <=> Presqualene diphosphate. 2 trans,trans-Farnesyl diphosphate <=> Diphosphate + Presqualene diphosphate (R00702, EC 2.5.1.21). Catalysed by farnesyl-diphosphate farnesyltransferase: GLAREA_11903.
2. Presqualene diphosphate <=> Squalene. Presqualene diphosphate + NADPH + H+ <=> Diphosphate + Squalene + NADP+ (R02872, EC 2.5.1.21). Catalysed by farnesyl-diphosphate farnesyltransferase: GLAREA_11903.
3. Squalene <=> (S)-2,3-Epoxysqualene. Squalene + Oxygen + [Reduced NADPH---hemoprotein reductase] <=> (S)-2,3-Epoxysqualene + [Oxidized NADPH---hemoprotein reductase] + H2O (R02874, EC 1.14.14.17). Catalysed by squalene monooxygenase: GLAREA_08350.
4. (S)-2,3-Epoxysqualene <=> Lanosterol (R03199, EC 5.4.99.7). Catalysed by lanosterol synthase: GLAREA_06531.
5. Lanosterol <=> 4,4-Dimethyl-5alpha-cholesta-8,14,24-trien-3beta-ol. Lanosterol + 3 [Reduced NADPH---hemoprotein reductase] + 3 Oxygen <=> 4,4-Dimethyl-5alpha-cholesta-8,14,24-trien-3beta-ol + Formate + 3 [Oxidized NADPH---hemoprotein reductase] + 4 H2O (R05640, EC 1.14.14.154). Catalysed by sterol 14alpha-demethylase: GLAREA_07764.
6. 4,4-Dimethyl-5alpha-cholesta-8,14,24-trien-3beta-ol <=> 14-Demethyllanosterol. 14-Demethyllanosterol + NADP+ <=> 4,4-Dimethyl-5alpha-cholesta-8,14,24-trien-3beta-ol + NADPH + H+ (R05639, EC 1.3.1.70). Catalysed by Delta14-sterol reductase: GLAREA_07589.
7. 14-Demethyllanosterol <=> 4alpha-Methylzymosterol-4-carboxylate. 14-Demethyllanosterol + 6 Ferrocytochrome b5 + 3 Oxygen + 6 H+ <=> 4alpha-Methylzymosterol-4-carboxylate + 6 Ferricytochrome b5 + 4 H2O (R07509, EC 1.14.18.9). Catalysed by methylsterol monooxygenase: GLAREA_08352.
8. 4alpha-Methylzymosterol-4-carboxylate <=> 3-Keto-4-methylzymosterol. 4alpha-Methylzymosterol-4-carboxylate + NADP+ <=> 3-Keto-4-methylzymosterol + NADPH + H+ + CO2 (R07494, EC 1.1.1.170). Catalysed by sterol-4alpha-carboxylate 3-dehydrogenase (decarboxylating): GLAREA_03076, GLAREA_04261, GLAREA_05189, GLAREA_06506, GLAREA_07964, GLAREA_09332, GLAREA_09630, GLAREA_10161, GLAREA_11673, GLAREA_11772.
9. 3-Keto-4-methylzymosterol <=> 4alpha-Methylzymosterol. 3-Keto-4-methylzymosterol + NADPH + H+ <=> 4alpha-Methylzymosterol + NADP+ (R07495, EC 1.1.1.270). Catalysed by 3-keto steroid reductase: GLAREA_07003.
10. 4alpha-Methylzymosterol <=> 4alpha-Carboxy-5alpha-cholesta-8,24-dien-3beta-ol. 4alpha-Methylzymosterol + 6 Ferrocytochrome b5 + 3 Oxygen + 6 H+ <=> 4alpha-Carboxy-5alpha-cholesta-8,24-dien-3beta-ol + 6 Ferricytochrome b5 + 4 H2O (R12403, EC 1.14.18.9). Catalysed by methylsterol monooxygenase: GLAREA_08352.
11. 4alpha-Carboxy-5alpha-cholesta-8,24-dien-3beta-ol <=> Zymosterone. 4alpha-Carboxy-5alpha-cholesta-8,24-dien-3beta-ol + NADP+ <=> Zymosterone + NADPH + H+ + CO2 (R12404, EC 1.1.1.170). Catalysed by sterol-4alpha-carboxylate 3-dehydrogenase (decarboxylating): GLAREA_03076, GLAREA_04261, GLAREA_05189, GLAREA_06506, GLAREA_07964, GLAREA_09332, GLAREA_09630, GLAREA_10161, GLAREA_11673, GLAREA_11772.
12. Zymosterone <=> Zymosterol. Zymosterone + NADPH + H+ <=> Zymosterol + NADP+ (R12405, EC 1.1.1.270). Catalysed by 3-keto steroid reductase: GLAREA_07003.
13. Zymosterol <=> Fecosterol. S-Adenosyl-L-methionine + Zymosterol <=> S-Adenosyl-L-homocysteine + Fecosterol (R04427, EC 2.1.1.41). Catalysed by sterol 24-C-methyltransferase: GLAREA_04347, GLAREA_05164.
14. Fecosterol <=> Episterol (R07497). Catalysed by C-8 sterol isomerase: GLAREA_12209.
15. Episterol <=> 5-Dehydroepisterol. Episterol + 2 Ferrocytochrome b5 + Oxygen + 2 H+ <=> 5-Dehydroepisterol + 2 Ferricytochrome b5 + 2 H2O (R07491, EC 1.14.19.20). Catalysed by Delta7-sterol 5-desaturase: GLAREA_10324.
16. 5-Dehydroepisterol <=> Ergosta-5,7,22,24(28)-tetraen-3beta-ol. 5-Dehydroepisterol + NADPH + H+ + Oxygen <=> Ergosta-5,7,22,24(28)-tetraen-3beta-ol + NADP+ + 2 H2O (R07506, EC 1.14.19.41). Catalysed by sterol 22-desaturase: GLAREA_02023, GLAREA_06590.
17. Ergosta-5,7,22,24(28)-tetraen-3beta-ol <=> Ergosterol. Ergosterol + NADP+ <=> Ergosta-5,7,22,24(28)-tetraen-3beta-ol + NADPH + H+ (R05641, EC 1.3.1.71). Catalysed by Delta24(24(1))-sterol reductase: GLAREA_11045, GLAREA_12838.
18. Ergosterol <=> Vitamin D2. Ergosterol + hn <=> Vitamin D2 (R03677). Non-enzymatic.

Citrate cycle (TCA cycle, Krebs cycle) (module M00009, complete in this genome)
1. Acetyl-CoA + Oxaloacetate <=> Citrate. Citrate + CoA <=> Acetyl-CoA + H2O + Oxaloacetate (R00351, EC 2.3.3.1, 2.3.3.5). Catalysed by citrate synthase: GLAREA_03837; 2-methylcitrate synthase: GLAREA_01577.
2. Citrate <=> Isocitrate. Citrate <=> cis-Aconitate + H2O (R01325, EC 4.2.1.3). Catalysed by aconitate hydratase: GLAREA_01888. Then: Isocitrate <=> cis-Aconitate + H2O (R01900, EC 4.2.1.3). Catalysed by aconitate hydratase: GLAREA_01888. Alternatively: Citrate <=> Isocitrate (R01324, EC 4.2.1.3). Catalysed by aconitate hydratase: GLAREA_01888.
3. Isocitrate <=> 2-Oxoglutarate. Isocitrate + NADP+ <=> Oxalosuccinate + NADPH + H+ (R01899, EC 1.1.1.42). Catalysed by isocitrate dehydrogenase: GLAREA_09680. Then: Oxalosuccinate <=> 2-Oxoglutarate + CO2 (R00268, EC 1.1.1.42). Catalysed by isocitrate dehydrogenase: GLAREA_09680. Alternatively: Isocitrate + NADP+ <=> 2-Oxoglutarate + CO2 + NADPH + H+ (R00267, EC 1.1.1.42). Catalysed by isocitrate dehydrogenase: GLAREA_09680. Alternatively: Isocitrate + NAD+ <=> 2-Oxoglutarate + CO2 + NADH + H+ (R00709, EC 1.1.1.41). Catalysed by isocitrate dehydrogenase (NAD+): GLAREA_04844, GLAREA_12605.
4. 2-Oxoglutarate + Enzyme N6-(lipoyl)lysine => [Dihydrolipoyllysine-residue succinyltransferase] S-succinyldihydrolipoyllysine. 2-Oxoglutarate + Thiamin diphosphate <=> 3-Carboxy-1-hydroxypropyl-ThPP + CO2 (R00621, EC 1.2.4.2). Catalysed by 2-oxoglutarate dehydrogenase E1 component: GLAREA_07368. Then: 3-Carboxy-1-hydroxypropyl-ThPP + Enzyme N6-(lipoyl)lysine <=> [Dihydrolipoyllysine-residue succinyltransferase] S-succinyldihydrolipoyllysine + Thiamin diphosphate (R03316, EC 1.2.4.2). Catalysed by 2-oxoglutarate dehydrogenase E1 component: GLAREA_07368. Alternatively: 2-Oxoglutarate + Enzyme N6-(lipoyl)lysine <=> [Dihydrolipoyllysine-residue succinyltransferase] S-succinyldihydrolipoyllysine + CO2 (R01700, EC 1.2.4.2). Catalysed by 2-oxoglutarate dehydrogenase E1 component: GLAREA_07368.
5. [Dihydrolipoyllysine-residue succinyltransferase] S-succinyldihydrolipoyllysine => Succinyl-CoA + Enzyme N6-(dihydrolipoyl)lysine. Succinyl-CoA + Enzyme N6-(dihydrolipoyl)lysine <=> CoA + [Dihydrolipoyllysine-residue succinyltransferase] S-succinyldihydrolipoyllysine (R02570, EC 2.3.1.61). Catalysed by 2-oxoglutarate dehydrogenase E2 component (dihydrolipoamide succinyltransferase): GLAREA_10242.
6. Enzyme N6-(dihydrolipoyl)lysine <=> Enzyme N6-(lipoyl)lysine. Enzyme N6-(dihydrolipoyl)lysine + NAD+ <=> Enzyme N6-(lipoyl)lysine + NADH + H+ (R07618, EC 1.8.1.4). Catalysed by dihydrolipoyl dehydrogenase: GLAREA_12425.
7. Succinyl-CoA <=> Succinate. GTP + Succinate + CoA <=> GDP + Orthophosphate + Succinyl-CoA (R00432, EC 6.2.1.4). Catalysed by succinyl-CoA synthetase alpha subunit: GLAREA_01791, GLAREA_02795; succinyl-CoA synthetase beta subunit: GLAREA_03068. Alternatively: ITP + Succinate + CoA <=> IDP + Orthophosphate + Succinyl-CoA (R00727, EC 6.2.1.4). Catalysed by succinyl-CoA synthetase alpha subunit: GLAREA_01791, GLAREA_02795; succinyl-CoA synthetase beta subunit: GLAREA_03068.
8. Succinate <=> Fumarate. Quinone + Succinate <=> Hydroquinone + Fumarate (R02164, EC 1.3.5.1). Catalysed by succinate dehydrogenase (ubiquinone) flavoprotein subunit: GLAREA_05732, GLAREA_12805; succinate dehydrogenase (ubiquinone) iron-sulfur subunit: GLAREA_04970; succinate dehydrogenase (ubiquinone) cytochrome b560 subunit: GLAREA_04718; succinate dehydrogenase (ubiquinone) membrane anchor subunit: GLAREA_08485.
9. Fumarate <=> (S)-Malate. (S)-Malate <=> Fumarate + H2O (R01082, EC 4.2.1.2). Catalysed by fumarate hydratase, class II: GLAREA_01626.
10. (S)-Malate <=> Oxaloacetate. (S)-Malate + NAD+ <=> Oxaloacetate + NADH + H+ (R00342, EC 1.1.1.37). Catalysed by malate dehydrogenase: GLAREA_09348, GLAREA_10284.

Pentose phosphate pathway (Pentose phosphate cycle) (module M00004, complete in this genome)
1. beta-D-Glucose 6-phosphate <=> D-Glucono-1,5-lactone 6-phosphate. beta-D-Glucose 6-phosphate + NADP+ <=> D-Glucono-1,5-lactone 6-phosphate + NADPH + H+ (R02736, EC 1.1.1.363, 1.1.1.49). Catalysed by glucose-6-phosphate 1-dehydrogenase: GLAREA_00837. Alternatively: beta-D-Glucose 6-phosphate + NAD+ <=> D-Glucono-1,5-lactone 6-phosphate + NADH + H+ (R10907, EC 1.1.1.363). Catalysed by glucose-6-phosphate 1-dehydrogenase: GLAREA_00837.
2. D-Glucono-1,5-lactone 6-phosphate <=> 6-Phospho-D-gluconate. D-Glucono-1,5-lactone 6-phosphate + H2O <=> 6-Phospho-D-gluconate (R02035, EC 3.1.1.31). Catalysed by 6-phosphogluconolactonase: GLAREA_09254.
3. 6-Phospho-D-gluconate <=> D-Ribulose 5-phosphate. 6-Phospho-D-gluconate + NADP+ <=> D-Ribulose 5-phosphate + CO2 + NADPH + H+ (R01528, EC 1.1.1.44). Catalysed by 6-phosphogluconate dehydrogenase: GLAREA_02112, GLAREA_03380. Alternatively: 6-Phospho-D-gluconate + NAD+ <=> D-Ribulose 5-phosphate + CO2 + NADH + H+ (R10221, EC 1.1.1.343). Catalysed by 6-phosphogluconate dehydrogenase: GLAREA_02112, GLAREA_03380.
4. D-Ribulose 5-phosphate <=> D-Xylulose 5-phosphate (R01529, EC 5.1.3.1). Catalysed by ribulose-phosphate 3-epimerase: GLAREA_05687.
5. From the product of step 3: D-Ribulose 5-phosphate <=> D-Ribose 5-phosphate. D-Ribose 5-phosphate <=> D-Ribulose 5-phosphate (R01056, EC 5.3.1.6). Catalysed by ribose 5-phosphate isomerase A: GLAREA_09585; ribose 5-phosphate isomerase B: GLAREA_04132.
6. D-Ribose 5-phosphate + D-Xylulose 5-phosphate <=> Sedoheptulose 7-phosphate + D-Glyceraldehyde 3-phosphate. Sedoheptulose 7-phosphate + D-Glyceraldehyde 3-phosphate <=> D-Ribose 5-phosphate + D-Xylulose 5-phosphate (R01641, EC 2.2.1.1). Catalysed by transketolase: GLAREA_03374.
7. Sedoheptulose 7-phosphate + D-Glyceraldehyde 3-phosphate <=> D-Erythrose 4-phosphate + D-Fructose 6-phosphate (R08575, EC 2.2.1.2). Catalysed by transaldolase: GLAREA_00599.
8. D-Erythrose 4-phosphate + D-Xylulose 5-phosphate <=> D-Fructose 6-phosphate + D-Glyceraldehyde 3-phosphate. D-Fructose 6-phosphate + D-Glyceraldehyde 3-phosphate <=> D-Erythrose 4-phosphate + D-Xylulose 5-phosphate (R01067, EC 2.2.1.1). Catalysed by transketolase: GLAREA_03374.
9. D-Fructose 6-phosphate <=> alpha-D-Glucose 6-phosphate. alpha-D-Glucose 6-phosphate <=> D-Fructose 6-phosphate (R13199, EC 5.3.1.9). Catalysed by glucose-6-phosphate isomerase: GLAREA_12579.
10. alpha-D-Glucose 6-phosphate <=> beta-D-Glucose 6-phosphate (R02739, EC 5.1.3.15, 5.3.1.9). Catalysed by glucose-6-phosphate 1-epimerase: GLAREA_13044; glucose-6-phosphate isomerase: GLAREA_12579.

Valine/isoleucine biosynthesis, pyruvate => valine / 2-oxobutanoate => isoleucine (module M00019, complete in this genome)
1. Pyruvate <=> (S)-2-Acetolactate. (S)-2-Acetolactate + CO2 <=> 2 Pyruvate (R00226, EC 2.2.1.6). Catalysed by acetolactate synthase I/II/III large subunit: GLAREA_02756; acetolactate synthase I/III small subunit: GLAREA_09040.
2. (S)-2-Acetolactate <=> 3-Hydroxy-3-methyl-2-oxobutanoic acid (R05071, EC 1.1.1.86). Catalysed by ketol-acid reductoisomerase: GLAREA_10568.
3. 3-Hydroxy-3-methyl-2-oxobutanoic acid => (R)-2,3-Dihydroxy-3-methylbutanoate. (R)-2,3-Dihydroxy-3-methylbutanoate + NADP+ <=> 3-Hydroxy-3-methyl-2-oxobutanoic acid + NADPH + H+ (R04440, EC 1.1.1.86). Catalysed by ketol-acid reductoisomerase: GLAREA_10568.
- Alternative to steps 2-3: (S)-2-Acetolactate => (R)-2,3-Dihydroxy-3-methylbutanoate. (R)-2,3-Dihydroxy-3-methylbutanoate + NADP+ <=> (S)-2-Acetolactate + NADPH + H+ (R04439, EC 1.1.1.86). Catalysed by ketol-acid reductoisomerase: GLAREA_10568.
4. (R)-2,3-Dihydroxy-3-methylbutanoate <=> 3-Methyl-2-oxobutanoic acid. (R)-2,3-Dihydroxy-3-methylbutanoate <=> 3-Methyl-2-oxobutanoic acid + H2O (R04441, EC 4.2.1.9). Catalysed by dihydroxy-acid dehydratase: GLAREA_00709, GLAREA_09854.
5. 3-Methyl-2-oxobutanoic acid <=> L-Valine. L-Valine + 2-Oxoglutarate <=> 3-Methyl-2-oxobutanoic acid + L-Glutamate (R01214, EC 2.6.1.42). Catalysed by branched-chain amino acid aminotransferase: GLAREA_00197, GLAREA_00267, GLAREA_10040, GLAREA_10192, GLAREA_11225.
6. New starting compound: 2-Oxobutanoate <=> (S)-2-Aceto-2-hydroxybutanoate. Pyruvate + 2-Oxobutanoate <=> (S)-2-Aceto-2-hydroxybutanoate + CO2 (R08648, EC 2.2.1.6). Catalysed by acetolactate synthase I/II/III large subunit: GLAREA_02756; acetolactate synthase I/III small subunit: GLAREA_09040.
7. (S)-2-Aceto-2-hydroxybutanoate <=> (R)-3-Hydroxy-3-methyl-2-oxopentanoate (R05069, EC 1.1.1.86). Catalysed by ketol-acid reductoisomerase: GLAREA_10568.
8. (R)-3-Hydroxy-3-methyl-2-oxopentanoate => (R)-2,3-Dihydroxy-3-methylpentanoate. (R)-2,3-Dihydroxy-3-methylpentanoate + NADP+ <=> (R)-3-Hydroxy-3-methyl-2-oxopentanoate + NADPH + H+ (R05068, EC 1.1.1.86). Catalysed by ketol-acid reductoisomerase: GLAREA_10568.
9. (R)-2,3-Dihydroxy-3-methylpentanoate <=> (S)-3-Methyl-2-oxopentanoic acid. (R)-2,3-Dihydroxy-3-methylpentanoate <=> (S)-3-Methyl-2-oxopentanoic acid + H2O (R05070, EC 4.2.1.9). Catalysed by dihydroxy-acid dehydratase: GLAREA_00709, GLAREA_09854.
10. (S)-3-Methyl-2-oxopentanoic acid <=> L-Isoleucine. L-Isoleucine + 2-Oxoglutarate <=> (S)-3-Methyl-2-oxopentanoic acid + L-Glutamate (R02199, EC 2.6.1.42). Catalysed by branched-chain amino acid aminotransferase: GLAREA_00197, GLAREA_00267, GLAREA_10040, GLAREA_10192, GLAREA_11225.

Histidine biosynthesis, PRPP => histidine (module M00026, complete in this genome)
1. 5-Phospho-alpha-D-ribose 1-diphosphate <=> 1-(5-Phospho-D-ribosyl)-ATP. 1-(5-Phospho-D-ribosyl)-ATP + Diphosphate <=> ATP + 5-Phospho-alpha-D-ribose 1-diphosphate (R01071, EC 2.4.2.17). Catalysed by ATP phosphoribosyltransferase: GLAREA_04941.
2. 1-(5-Phospho-D-ribosyl)-ATP <=> Phosphoribosyl-AMP. 1-(5-Phospho-D-ribosyl)-ATP + H2O <=> Phosphoribosyl-AMP + Diphosphate (R04035, EC 3.6.1.31). Catalysed by phosphoribosyl-ATP pyrophosphohydrolase / phosphoribosyl-AMP cyclohydrolase / histidinol dehydrogenase: GLAREA_03764.
3. Phosphoribosyl-AMP <=> 5-(5-Phospho-D-ribosylaminoformimino)-1-(5-phosphoribosyl)-imidazole-4-carboxamide. Phosphoribosyl-AMP + H2O <=> 5-(5-Phospho-D-ribosylaminoformimino)-1-(5-phosphoribosyl)-imidazole-4-carboxamide (R04037, EC 3.5.4.19). Catalysed by phosphoribosyl-ATP pyrophosphohydrolase / phosphoribosyl-AMP cyclohydrolase / histidinol dehydrogenase: GLAREA_03764.
4. 5-(5-Phospho-D-ribosylaminoformimino)-1-(5-phosphoribosyl)-imidazole-4-carboxamide <=> N-(5'-Phospho-D-1'-ribulosylformimino)-5-amino-1-(5''-phospho-D-ribosyl)-4-imidazolecarboxamide (R04640, EC 5.3.1.16). Catalysed by phosphoribosylformimino-5-aminoimidazole carboxamide ribotide isomerase: GLAREA_11141.
5. N-(5'-Phospho-D-1'-ribulosylformimino)-5-amino-1-(5''-phospho-D-ribosyl)-4-imidazolecarboxamide <=> D-erythro-1-(Imidazol-4-yl)glycerol 3-phosphate. N-(5'-Phospho-D-1'-ribulosylformimino)-5-amino-1-(5''-phospho-D-ribosyl)-4-imidazolecarboxamide + L-Glutamine <=> D-erythro-1-(Imidazol-4-yl)glycerol 3-phosphate + 1-(5'-Phosphoribosyl)-5-amino-4-imidazolecarboxamide + L-Glutamate (R04558, EC 4.3.2.10). Catalysed by imidazole glycerol-phosphate synthase: GLAREA_11034.
6. D-erythro-1-(Imidazol-4-yl)glycerol 3-phosphate <=> 3-(Imidazol-4-yl)-2-oxopropyl phosphate. D-erythro-1-(Imidazol-4-yl)glycerol 3-phosphate <=> 3-(Imidazol-4-yl)-2-oxopropyl phosphate + H2O (R03457, EC 4.2.1.19). Catalysed by imidazoleglycerol-phosphate dehydratase: GLAREA_07132.
7. 3-(Imidazol-4-yl)-2-oxopropyl phosphate <=> L-Histidinol phosphate. L-Histidinol phosphate + 2-Oxoglutarate <=> 3-(Imidazol-4-yl)-2-oxopropyl phosphate + L-Glutamate (R03243, EC 2.6.1.9). Catalysed by histidinol-phosphate aminotransferase: GLAREA_12730.
8. L-Histidinol phosphate <=> L-Histidinol. L-Histidinol phosphate + H2O <=> L-Histidinol + Orthophosphate (R03013, EC 3.1.3.15). Catalysed by histidinol-phosphatase (PHP family): GLAREA_09397.
9. L-Histidinol <=> L-Histidinal. L-Histidinol + NAD+ <=> L-Histidinal + NADH + H+ (R03012, EC 1.1.1.23). Catalysed by phosphoribosyl-ATP pyrophosphohydrolase / phosphoribosyl-AMP cyclohydrolase / histidinol dehydrogenase: GLAREA_03764.
10. L-Histidinal <=> L-Histidine. L-Histidinal + H2O + NAD+ <=> L-Histidine + NADH + H+ (R01163, EC 1.1.1.23). Catalysed by phosphoribosyl-ATP pyrophosphohydrolase / phosphoribosyl-AMP cyclohydrolase / histidinol dehydrogenase: GLAREA_03764.

Lysine biosynthesis, AAA pathway, 2-oxoglutarate => 2-aminoadipate => lysine (module M00030, complete in this genome)
1. 2-Oxoglutarate + Acetyl-CoA <=> (R)-2-Hydroxybutane-1,2,4-tricarboxylate. Acetyl-CoA + H2O + 2-Oxoglutarate <=> (R)-2-Hydroxybutane-1,2,4-tricarboxylate + CoA (R00271, EC 2.3.3.14). Catalysed by homocitrate synthase: GLAREA_07760.
2. (R)-2-Hydroxybutane-1,2,4-tricarboxylate <=> (Z)-But-1-ene-1,2,4-tricarboxylate. (R)-2-Hydroxybutane-1,2,4-tricarboxylate <=> (Z)-But-1-ene-1,2,4-tricarboxylate + H2O (R03444, EC 4.2.1.-). Catalysed by homoaconitase: GLAREA_08959.
3. (Z)-But-1-ene-1,2,4-tricarboxylate <=> Homoisocitrate. Homoisocitrate <=> (Z)-But-1-ene-1,2,4-tricarboxylate + H2O (R04371, EC 4.2.1.36). Catalysed by homoaconitate hydratase: GLAREA_01173.
4. Homoisocitrate <=> 2-Oxoadipate. Homoisocitrate + NAD+ <=> 2-Oxoadipate + CO2 + NADH + H+ (R01934, EC 1.1.1.87). Catalysed by homoisocitrate dehydrogenase: GLAREA_06943.
5. 2-Oxoadipate <=> L-2-Aminoadipate. L-2-Aminoadipate + 2-Oxoglutarate <=> 2-Oxoadipate + L-Glutamate (R01939, EC 2.6.1.39). Catalysed by aromatic amino acid aminotransferase I / 2-aminoadipate transaminase: GLAREA_00731.
6. L-2-Aminoadipate <=> L-2-Aminoadipate adenylate. L-2-Aminoadipate + ATP <=> L-2-Aminoadipate adenylate + Diphosphate (R03098, EC 1.2.1.95). Catalysed by L-2-aminoadipate reductase: GLAREA_03383.
7. L-2-Aminoadipate adenylate <=> alpha-Aminoadipoyl-S-acyl enzyme. L-2-Aminoadipate adenylate + Holo-Lys2 <=> alpha-Aminoadipoyl-S-acyl enzyme + AMP (R04863, EC 1.2.1.95). Catalysed by L-2-aminoadipate reductase: GLAREA_03383.
8. alpha-Aminoadipoyl-S-acyl enzyme <=> L-2-Aminoadipate 6-semialdehyde. alpha-Aminoadipoyl-S-acyl enzyme + NADPH + H+ <=> L-2-Aminoadipate 6-semialdehyde + Holo-Lys2 + NADP+ (R04390, EC 1.2.1.95). Catalysed by L-2-aminoadipate reductase: GLAREA_03383.
9. L-2-Aminoadipate 6-semialdehyde <=> N6-(L-1,3-Dicarboxypropyl)-L-lysine. N6-(L-1,3-Dicarboxypropyl)-L-lysine + NADP+ + H2O <=> L-Glutamate + L-2-Aminoadipate 6-semialdehyde + NADPH + H+ (R02315, EC 1.5.1.10). Catalysed by saccharopine dehydrogenase (NADP+, L-glutamate forming): GLAREA_00865, GLAREA_05240.
10. N6-(L-1,3-Dicarboxypropyl)-L-lysine <=> L-Lysine. N6-(L-1,3-Dicarboxypropyl)-L-lysine + NAD+ + H2O <=> L-Lysine + 2-Oxoglutarate + NADH + H+ (R00715, EC 1.5.1.7). Catalysed by saccharopine dehydrogenase (NAD+, L-lysine forming): GLAREA_10832.

De novo purine biosynthesis, PRPP + glutamine => IMP (module M00048, complete in this genome)
1. 5-Phospho-alpha-D-ribose 1-diphosphate + L-Glutamine <=> 5-Phosphoribosylamine. 5-Phosphoribosylamine + Diphosphate + L-Glutamate <=> L-Glutamine + 5-Phospho-alpha-D-ribose 1-diphosphate + H2O (R01072, EC 2.4.2.14). Catalysed by amidophosphoribosyltransferase: GLAREA_02592.
2. 5-Phosphoribosylamine <=> 5'-Phosphoribosylglycinamide. ATP + 5-Phosphoribosylamine + Glycine <=> ADP + Orthophosphate + 5'-Phosphoribosylglycinamide (R04144, EC 6.3.4.13). Catalysed by phosphoribosylamine--glycine ligase / phosphoribosylformylglycinamidine cyclo-ligase: GLAREA_07080.
